Pathway: Metabolic pathways - Uncultured Sphingopyxis sp. UC10 (part 4 of 8)
KEGG pathway sphu01100
Organism: Uncultured Sphingopyxis sp. UC10 (Prokaryotes > Bacteria > Alphaproteobacteria > Sphingopyxis)
Derived from the reference map by orthology, which does not show that the pathway is active here.

## Riboflavin biosynthesis, plants and bacteria, GTP => riboflavin/FMN/FAD (module M00125, partly present)
(1) GTP <=> 2,5-Diamino-6-(5-phospho-D-ribosylamino)pyrimidin-4(3H)-one. GTP + 4 H2O <=> Formate + 2,5-Diamino-6-(5-phospho-D-ribosylamino)pyrimidin-4(3H)-one + 2 Orthophosphate (R00425, EC 3.5.4.25). Catalysed by GTP cyclohydrolase II: ribA (SPPYR_3395); 3,4-dihydroxy 2-butanone 4-phosphate synthase / GTP cyclohydrolase II: ribB (SPPYR_3723).
(2) 2,5-Diamino-6-(5-phospho-D-ribosylamino)pyrimidin-4(3H)-one <=> 5-Amino-6-(5'-phosphoribosylamino)uracil. 2,5-Diamino-6-(5-phospho-D-ribosylamino)pyrimidin-4(3H)-one + H2O <=> 5-Amino-6-(5'-phosphoribosylamino)uracil + Ammonia (R03459, EC 3.5.4.26). Catalysed by diaminohydroxyphosphoribosylaminopyrimidine deaminase / 5-amino-6-(5-phosphoribosylamino)uracil reductase: SPPYR_3734.
(3) 5-Amino-6-(5'-phosphoribosylamino)uracil <=> 5-Amino-6-(5'-phospho-D-ribitylamino)uracil. 5-Amino-6-(5'-phospho-D-ribitylamino)uracil + NADP+ <=> 5-Amino-6-(5'-phosphoribosylamino)uracil + NADPH + H+ (R03458, EC 1.1.1.193). Catalysed by diaminohydroxyphosphoribosylaminopyrimidine deaminase / 5-amino-6-(5-phosphoribosylamino)uracil reductase: SPPYR_3734.
(4) 5-Amino-6-(5'-phospho-D-ribitylamino)uracil <=> 5-Amino-6-(1-D-ribitylamino)uracil. Reaction R07280. No gene is listed for this step.
(5) New starting compound: D-Ribulose 5-phosphate <=> L-3,4-Dihydroxybutan-2-one 4-phosphate. D-Ribulose 5-phosphate <=> L-3,4-Dihydroxybutan-2-one 4-phosphate + Formate (R07281, EC 4.1.99.12). Catalysed by 3,4-dihydroxy 2-butanone 4-phosphate synthase / GTP cyclohydrolase II: ribB.
(6) 5-Amino-6-(1-D-ribitylamino)uracil + L-3,4-Dihydroxybutan-2-one 4-phosphate <=> 6,7-Dimethyl-8-(D-ribityl)lumazine. 5-Amino-6-(1-D-ribitylamino)uracil + L-3,4-Dihydroxybutan-2-one 4-phosphate <=> 6,7-Dimethyl-8-(D-ribityl)lumazine + 2 H2O + Orthophosphate (R04457, EC 2.5.1.78). Catalysed by 6,7-dimethyl-8-ribityllumazine synthase: ribH (SPPYR_3724).
(7) 6,7-Dimethyl-8-(D-ribityl)lumazine <=> Riboflavin. 2 6,7-Dimethyl-8-(D-ribityl)lumazine <=> Riboflavin + 5-Amino-6-(1-D-ribitylamino)uracil (R00066, EC 2.5.1.9). Catalysed by riboflavin synthase: ribE (SPPYR_3733).
(8) Riboflavin <=> FMN. ATP + Riboflavin <=> ADP + FMN (R00549, EC 2.7.1.26). Catalysed by riboflavin kinase / FMN adenylyltransferase: ribF (SPPYR_3839).
(9) FMN <=> FAD. ATP + FMN <=> Diphosphate + FAD (R00161, EC 2.7.7.2). Catalysed by riboflavin kinase / FMN adenylyltransferase: ribF.

## Leucine degradation, leucine => acetoacetate + acetyl-CoA (module M00036, partly present)
(1) L-Leucine <=> 4-Methyl-2-oxopentanoate. L-Leucine + 2-Oxoglutarate <=> 4-Methyl-2-oxopentanoate + L-Glutamate (R01090, EC 2.6.1.42). Catalysed by branched-chain amino acid aminotransferase: ilvE.
(2) 4-Methyl-2-oxopentanoate + Enzyme N6-(lipoyl)lysine => [Dihydrolipoyllysine-residue (2-methylpropanoyl)transferase] S-(3-methylbutanoyl)dihydrolipoyllysine. 4-Methyl-2-oxopentanoate + Thiamin diphosphate <=> 3-Methyl-1-hydroxybutyl-ThPP + CO2 (R07601, EC 1.2.4.4). Catalysed by 2-oxoisovalerate dehydrogenase E1 component subunit alpha: bkdA (SPPYR_0632), bkdA (SPPYR_1442), bkdA (SPPYR_2050); 2-oxoisovalerate dehydrogenase E1 component subunit beta: bkdA (SPPYR_0633), bkdA (SPPYR_1441), bkdA (SPPYR_2049); 2-oxoisovalerate dehydrogenase E1 component: SPPYR_3770. Then: 3-Methyl-1-hydroxybutyl-ThPP + Enzyme N6-(lipoyl)lysine <=> [Dihydrolipoyllysine-residue (2-methylpropanoyl)transferase] S-(3-methylbutanoyl)dihydrolipoyllysine + Thiamin diphosphate (R07602, EC 1.2.4.4). Catalysed by 2-oxoisovalerate dehydrogenase E1 component subunit alpha: bkdA; 2-oxoisovalerate dehydrogenase E1 component subunit beta: bkdA; 2-oxoisovalerate dehydrogenase E1 component: SPPYR_3770.
(3) [Dihydrolipoyllysine-residue (2-methylpropanoyl)transferase] S-(3-methylbutanoyl)dihydrolipoyllysine <=> 3-Methylbutanoyl-CoA + Enzyme N6-(dihydrolipoyl)lysine. 3-Methylbutanoyl-CoA + Enzyme N6-(dihydrolipoyl)lysine <=> CoA + [Dihydrolipoyllysine-residue (2-methylpropanoyl)transferase] S-(3-methylbutanoyl)dihydrolipoyllysine (R04097, EC 2.3.1.168). Catalysed by 2-oxoisovalerate dehydrogenase E2 component (dihydrolipoyl transacylase): bkdB (SPPYR_0634), bkdB (SPPYR_1440), SPPYR_2047.
(4) Enzyme N6-(dihydrolipoyl)lysine <=> Enzyme N6-(lipoyl)lysine. Reaction R07618 (lpd), as in step 6 of module M00009.
(5) From the product of step 3: 3-Methylbutanoyl-CoA <=> 3-Methylcrotonyl-CoA. 3-Methylbutanoyl-CoA + FAD <=> 3-Methylcrotonyl-CoA + FADH2 (R04095, EC 1.3.8.4, 1.3.8.7). Catalysed by acyl-CoA dehydrogenase: SPPYR_0222, SPPYR_0405, SPPYR_1325, SPPYR_1401, SPPYR_1913, SPPYR_1918, SPPYR_1919, ACADL, SPPYR_3487, SPPYR_3490, SPPYR_3928; isovaleryl-CoA dehydrogenase: IVD (SPPYR_1707).
(6) 3-Methylcrotonyl-CoA <=> 3-Methylglutaconyl-CoA. ATP + 3-Methylcrotonyl-CoA + HCO3- <=> ADP + Orthophosphate + 3-Methylglutaconyl-CoA (R04138, EC 6.4.1.4). Catalysed by 3-methylcrotonyl-CoA carboxylase alpha subunit: SPPYR_1701; 3-methylcrotonyl-CoA carboxylase beta subunit: Mccc (SPPYR_1703).
(7) 3-Methylglutaconyl-CoA <=> (S)-3-Hydroxy-3-methylglutaryl-CoA. Reaction R02085. No gene is listed for this step.
(8) (S)-3-Hydroxy-3-methylglutaryl-CoA <=> Acetoacetate. (S)-3-Hydroxy-3-methylglutaryl-CoA <=> Acetyl-CoA + Acetoacetate (R01360, EC 4.1.3.4). Catalysed by hydroxymethylglutaryl-CoA lyase: SPPYR_2411.

## Ethylmalonyl pathway (module M00373, partly present)
(1) Acetyl-CoA <=> Acetoacetyl-CoA. Reaction R00238 (SPPYR_0971, SPPYR_0972, SPPYR_1224, thlA, SPPYR_1403, SPPYR_1454, fadA, SPPYR_2861, SPPYR_3177, phaA), as in step 28 of module M00087.
(2) Acetoacetyl-CoA <=> (R)-3-Hydroxybutanoyl-CoA. (R)-3-Hydroxybutanoyl-CoA + NADP+ <=> Acetoacetyl-CoA + NADPH + H+ (R01977, EC 1.1.1.36). Catalysed by acetoacetyl-CoA reductase: phbB (SPPYR_3295).
(3) (R)-3-Hydroxybutanoyl-CoA <=> Crotonoyl-CoA. Reaction R03027. No gene is listed for this step.
(4) Crotonoyl-CoA <=> (2S)-Ethylmalonyl-CoA. Reaction R09291. No gene is listed for this step.
(5) (2S)-Ethylmalonyl-CoA <=> (2R)-Ethylmalonyl-CoA (R09979, EC 5.1.99.1). Catalysed by methylmalonyl-CoA/ethylmalonyl-CoA epimerase: SPPYR_1884.
(6) (2R)-Ethylmalonyl-CoA <=> (2S)-Methylsuccinyl-CoA. Reaction R09292. No gene is listed for this step.
(7) (2S)-Methylsuccinyl-CoA <=> 2-Methylfumaryl-CoA. (2S)-Methylsuccinyl-CoA + Electron-transferring flavoprotein <=> 2-Methylfumaryl-CoA + Reduced electron-transferring flavoprotein (R09293, EC 1.3.8.12). Catalysed by (2S)-methylsuccinyl-CoA dehydrogenase: SPPYR_1404, SPPYR_3581.
(8) 2-Methylfumaryl-CoA <=> L-erythro-3-Methylmalyl-CoA. Reaction R05076. No gene is listed for this step.
(9) L-erythro-3-Methylmalyl-CoA <=> Propanoyl-CoA + Glyoxylate. Reaction R00934. No gene is listed for this step.
(10) Glyoxylate <=> L-Malyl-CoA. Reaction R00473. No gene is listed for this step.
(11) L-Malyl-CoA <=> (S)-Malate. Reaction R10612 (mcl), as in step 5 of module M00012.
(12) From the product of step 9: Propanoyl-CoA <=> (S)-Methylmalonyl-CoA. Reaction R01859 (SPPYR_1891, PCCB), as in step 1 of module M00741.
(13) (S)-Methylmalonyl-CoA <=> (R)-Methylmalonyl-CoA. Reaction R02765 (SPPYR_1884), as in step 2 of module M00741.
(14) (R)-Methylmalonyl-CoA <=> Succinyl-CoA. Reaction R00833 (yliK), as in step 3 of module M00741.

## C5 isoprenoid biosynthesis, non-mevalonate pathway (module M00096, partly present)
(1) D-Glyceraldehyde 3-phosphate + Pyruvate <=> 1-Deoxy-D-xylulose 5-phosphate. Pyruvate + D-Glyceraldehyde 3-phosphate <=> 1-Deoxy-D-xylulose 5-phosphate + CO2 (R05636, EC 2.2.1.7). Catalysed by 1-deoxy-D-xylulose-5-phosphate synthase: dxs (SPPYR_3835).
(2) 1-Deoxy-D-xylulose 5-phosphate <=> 2-C-Methyl-D-erythritol 4-phosphate. 2-C-Methyl-D-erythritol 4-phosphate + NADP+ <=> 1-Deoxy-D-xylulose 5-phosphate + NADPH + H+ (R05688, EC 1.1.1.267). Catalysed by 1-deoxy-D-xylulose-5-phosphate reductoisomerase: dxr (SPPYR_0833).
(3) 2-C-Methyl-D-erythritol 4-phosphate <=> 4-(Cytidine 5'-diphospho)-2-C-methyl-D-erythritol. 2-C-Methyl-D-erythritol 4-phosphate + CTP <=> 4-(Cytidine 5'-diphospho)-2-C-methyl-D-erythritol + Diphosphate (R05633, EC 2.7.7.60). Catalysed by 2-C-methyl-D-erythritol 4-phosphate cytidylyltransferase / 2-C-methyl-D-erythritol 2,4-cyclodiphosphate synthase: ispDF (SPPYR_1944).
(4) 4-(Cytidine 5'-diphospho)-2-C-methyl-D-erythritol <=> 2-Phospho-4-(cytidine 5'-diphospho)-2-C-methyl-D-erythritol. 4-(Cytidine 5'-diphospho)-2-C-methyl-D-erythritol + ATP <=> 2-Phospho-4-(cytidine 5'-diphospho)-2-C-methyl-D-erythritol + ADP (R05634, EC 2.7.1.148). Catalysed by 4-diphosphocytidyl-2-C-methyl-D-erythritol kinase: ispE (SPPYR_1848).
(5) 2-Phospho-4-(cytidine 5'-diphospho)-2-C-methyl-D-erythritol <=> 2-C-Methyl-D-erythritol 2,4-cyclodiphosphate. 2-Phospho-4-(cytidine 5'-diphospho)-2-C-methyl-D-erythritol <=> 2-C-Methyl-D-erythritol 2,4-cyclodiphosphate + CMP (R05637, EC 4.6.1.12). Catalysed by 2-C-methyl-D-erythritol 4-phosphate cytidylyltransferase / 2-C-methyl-D-erythritol 2,4-cyclodiphosphate synthase: ispDF.
(6) 2-C-Methyl-D-erythritol 2,4-cyclodiphosphate <=> 1-Hydroxy-2-methyl-2-butenyl 4-diphosphate. 2-C-Methyl-D-erythritol 2,4-cyclodiphosphate + 2 Reduced ferredoxin <=> 1-Hydroxy-2-methyl-2-butenyl 4-diphosphate + H2O + 2 Oxidized ferredoxin (R08689, EC 1.17.7.1). Catalysed by (E)-4-hydroxy-3-methylbut-2-enyl-diphosphate synthase: SPPYR_3068, SPPYR_3069. Alternatively: 1-Hydroxy-2-methyl-2-butenyl 4-diphosphate + H2O + Oxidized flavodoxin <=> 2-C-Methyl-D-erythritol 2,4-cyclodiphosphate + Reduced flavodoxin (R10859, EC 1.17.7.3). Catalysed by (E)-4-hydroxy-3-methylbut-2-enyl-diphosphate synthase: SPPYR_3068, SPPYR_3069.
(7) 1-Hydroxy-2-methyl-2-butenyl 4-diphosphate <=> Isopentenyl diphosphate. 1-Hydroxy-2-methyl-2-butenyl 4-diphosphate + 2 Reduced ferredoxin + 2 H+ <=> Isopentenyl diphosphate + 2 Oxidized ferredoxin + H2O (R05884, EC 1.17.7.4). Catalysed by 4-hydroxy-3-methylbut-2-en-1-yl diphosphate reductase: ispH (SPPYR_1795).
(8) Isopentenyl diphosphate <=> Dimethylallyl diphosphate. Reaction R01123. No gene is listed for this step.

## Pimeloyl-ACP biosynthesis, BioC-BioH pathway, malonyl-ACP => pimeloyl-ACP (module M00572, partly present)
(1) Malonyl-[acyl-carrier protein] <=> Malonyl-[acp] methyl ester. Reaction R09543. No gene is listed for this step.
(2) Malonyl-[acp] methyl ester <=> 3-Ketoglutaryl-[acp] methyl ester. Malonyl-[acp] methyl ester + Malonyl-[acyl-carrier protein] <=> 3-Ketoglutaryl-[acp] methyl ester + CO2 + Acyl-carrier protein (R10115, EC 2.3.1.179). Catalysed by 3-oxoacyl-[acyl-carrier-protein] synthase II: fabF.
(3) 3-Ketoglutaryl-[acp] methyl ester <=> 3-Hydroxyglutaryl-[acp] methyl ester. 3-Ketoglutaryl-[acp] methyl ester + NADPH + H+ <=> 3-Hydroxyglutaryl-[acp] methyl ester + NADP+ (R10116, EC 1.1.1.100). Catalysed by 3-oxoacyl-[acyl-carrier protein] reductase: SPPYR_0268, SPPYR_0637, fabG, SPPYR_0945, SPPYR_2956, SPPYR_3075.
(4) 3-Hydroxyglutaryl-[acp] methyl ester <=> Enoylglutaryl-[acp] methyl ester. 3-Hydroxyglutaryl-[acp] methyl ester <=> Enoylglutaryl-[acp] methyl ester + H2O (R10117, EC 4.2.1.59). Catalysed by 3-hydroxyacyl-[acyl-carrier-protein] dehydratase: fabZ.
(5) Enoylglutaryl-[acp] methyl ester <=> Glutaryl-[acp] methyl ester. Enoylglutaryl-[acp] methyl ester + NADPH + H+ <=> Glutaryl-[acp] methyl ester + NADP+ (R10118, EC 1.3.1.10). Catalysed by enoyl-[acyl-carrier protein] reductase I: fabI.
(6) Glutaryl-[acp] methyl ester <=> 3-Ketopimeloyl-[acp] methyl ester. Glutaryl-[acp] methyl ester + Malonyl-[acyl-carrier protein] <=> 3-Ketopimeloyl-[acp] methyl ester + CO2 + Acyl-carrier protein (R10119, EC 2.3.1.179). Catalysed by 3-oxoacyl-[acyl-carrier-protein] synthase II: fabF.
(7) 3-Ketopimeloyl-[acp] methyl ester <=> 3-Hydroxypimeloyl-[acp] methyl ester. 3-Ketopimeloyl-[acp] methyl ester + NADPH + H+ <=> 3-Hydroxypimeloyl-[acp] methyl ester + NADP+ (R10120, EC 1.1.1.100). Catalysed by 3-oxoacyl-[acyl-carrier protein] reductase: SPPYR_0268, SPPYR_0637, fabG, SPPYR_0945, SPPYR_2956, SPPYR_3075.
(8) 3-Hydroxypimeloyl-[acp] methyl ester <=> Enoylpimeloyl-[acp] methyl ester. 3-Hydroxypimeloyl-[acp] methyl ester <=> Enoylpimeloyl-[acp] methyl ester + H2O (R10121, EC 4.2.1.59). Catalysed by 3-hydroxyacyl-[acyl-carrier-protein] dehydratase: fabZ.
(9) Enoylpimeloyl-[acp] methyl ester <=> Pimeloyl-[acyl-carrier protein] methyl ester. Enoylpimeloyl-[acp] methyl ester + NADPH + H+ <=> Pimeloyl-[acyl-carrier protein] methyl ester + NADP+ (R10122, EC 1.3.1.10). Catalysed by enoyl-[acyl-carrier protein] reductase I: fabI.
(10) Pimeloyl-[acyl-carrier protein] methyl ester <=> Pimeloyl-[acyl-carrier protein]. Reaction R09725. No gene is listed for this step.

## PreQ1 biosynthesis, GTP => 7-Aminomethyl-7-deazaguanine (module M00988, partly present)
(1) GTP <=> Formamidopyrimidine nucleoside triphosphate. Reaction R00428 (folE), as in step 1 of module M00126.
(2) Formamidopyrimidine nucleoside triphosphate <=> 2,5-Diaminopyrimidine nucleoside triphosphate. Reaction R05046 (folE), as in step 2 of module M00126.
(3) 2,5-Diaminopyrimidine nucleoside triphosphate <=> 2,5-Diamino-6-(5'-triphosphoryl-3',4'-trihydroxy-2'-oxopentyl)-amino-4-oxopyrimidine. Reaction R05048 (folE), as in step 3 of module M00126.
(4) 2,5-Diamino-6-(5'-triphosphoryl-3',4'-trihydroxy-2'-oxopentyl)-amino-4-oxopyrimidine <=> 7,8-Dihydroneopterin 3'-triphosphate. Reaction R04639 (folE), as in step 4 of module M00126.
(5) 7,8-Dihydroneopterin 3'-triphosphate <=> 6-Carboxy-5,6,7,8-tetrahydropterin. Reaction R09959. No gene is listed for this step.
(6) 6-Carboxy-5,6,7,8-tetrahydropterin <=> 7-Carboxy-7-carbaguanine. 6-Carboxy-5,6,7,8-tetrahydropterin <=> 7-Carboxy-7-carbaguanine + Ammonia (R10002, EC 4.3.99.3). Catalysed by 7-carboxy-7-deazaguanine synthase: queE (SPPYR_2097).
(7) 7-Carboxy-7-carbaguanine <=> 7-Cyano-7-carbaguanine. 2 ATP + Ammonia + 7-Carboxy-7-carbaguanine <=> 2 AMP + 2 Diphosphate + 7-Cyano-7-carbaguanine (R09978, EC 6.3.4.20). Catalysed by 7-cyano-7-deazaguanine synthase: queC (SPPYR_2098).
(8) 7-Cyano-7-carbaguanine <=> 7-Aminomethyl-7-carbaguanine. 7-Aminomethyl-7-carbaguanine + 2 NADP+ <=> 7-Cyano-7-carbaguanine + 2 NADPH + 2 H+ (R07605, EC 1.7.1.13). Catalysed by 7-cyano-7-deazaguanine reductase: queF (SPPYR_3227).

## De novo pyrimidine biosynthesis, glutamine (+ PRPP) => UMP (module M00051, partly present)
(1) L-Glutamine <=> Carbamoyl phosphate. 2 ATP + L-Glutamine + HCO3- + H2O <=> 2 ADP + Orthophosphate + L-Glutamate + Carbamoyl phosphate (R00575, EC 6.3.5.5). Catalysed by carbamoyl-phosphate synthase large subunit: carB (SPPYR_3030); carbamoyl-phosphate synthase small subunit: carA (SPPYR_3032).
(2) Carbamoyl phosphate <=> N-Carbamoyl-L-aspartate. Carbamoyl phosphate + L-Aspartate <=> Orthophosphate + N-Carbamoyl-L-aspartate (R01397, EC 2.1.3.2). Catalysed by aspartate carbamoyltransferase catalytic subunit: pyrB (SPPYR_1132).
(3) N-Carbamoyl-L-aspartate <=> (S)-Dihydroorotate. (S)-Dihydroorotate + H2O <=> N-Carbamoyl-L-aspartate (R01993, EC 3.5.2.3). Catalysed by dihydroorotase: SPPYR_1131, pyrC (SPPYR_2330).
(4) (S)-Dihydroorotate <=> Orotate. (S)-Dihydroorotate + Quinone <=> Orotate + Hydroquinone (R01868, EC 1.3.5.2). Catalysed by dihydroorotate dehydrogenase: pyrD (SPPYR_2560).
(5) Orotate + 5-Phospho-alpha-D-ribose 1-diphosphate <=> Orotidine 5'-phosphate. Orotidine 5'-phosphate + Diphosphate <=> Orotate + 5-Phospho-alpha-D-ribose 1-diphosphate (R01870, EC 2.4.2.10). Catalysed by orotate phosphoribosyltransferase: pyrE (SPPYR_2295).
(6) Orotidine 5'-phosphate <=> UMP. Orotidine 5'-phosphate <=> UMP + CO2 (R00965, EC 4.1.1.23). Catalysed by orotidine-5'-phosphate decarboxylase: pyrF (SPPYR_1965).

## Ubiquinone biosynthesis, prokaryotes, chorismate (+ polyprenyl-PP) => ubiquinol (module M00117, partly present)
(1) Chorismate <=> 4-Hydroxybenzoate. Reaction R01302. No gene is listed for this step.
(2) 4-Hydroxybenzoate + all-trans-Polyprenyl diphosphate <=> 4-Hydroxy-3-polyprenylbenzoate. all-trans-Polyprenyl diphosphate + 4-Hydroxybenzoate <=> 4-Hydroxy-3-polyprenylbenzoate + Diphosphate (R05000, EC 2.5.1.39). Catalysed by 4-hydroxybenzoate polyprenyltransferase: SPPYR_3271.
(3) 4-Hydroxy-3-polyprenylbenzoate <=> 2-Polyprenylphenol. Reaction R04985. No gene is listed for this step.
(4) 2-Polyprenylphenol <=> 2-Polyprenyl-6-hydroxyphenol. Reaction R08768. No gene is listed for this step.
(5) 2-Polyprenyl-6-hydroxyphenol <=> 2-Polyprenyl-6-methoxyphenol. 2-Polyprenyl-6-hydroxyphenol + S-Adenosyl-L-methionine <=> 2-Polyprenyl-6-methoxyphenol + S-Adenosyl-L-homocysteine (R08769, EC 2.1.1.222). Catalysed by 2-polyprenyl-6-hydroxyphenyl methylase / 3-demethylubiquinone-9 3-methyltransferase: SPPYR_0596, ubiG (SPPYR_0609).
(6) 2-Polyprenyl-6-methoxyphenol <=> 2-Methoxy-6-all-trans-polyprenyl-1,4-benzoquinol. 2-Polyprenyl-6-methoxyphenol + Oxygen <=> 2-Methoxy-6-all-trans-polyprenyl-1,4-benzoquinol + H2O (R12658, EC 1.14.13.-). Catalysed by 2-octaprenyl-6-methoxyphenol hydroxylase: SPPYR_3391.
(7) 2-Methoxy-6-all-trans-polyprenyl-1,4-benzoquinol <=> 5-Methoxy-2-methyl-3-(all-trans-polyprenyl)benzene-1,4-diol. S-Adenosyl-L-methionine + 2-Methoxy-6-all-trans-polyprenyl-1,4-benzoquinol <=> S-Adenosyl-L-homocysteine + 5-Methoxy-2-methyl-3-(all-trans-polyprenyl)benzene-1,4-diol (R09737, EC 2.1.1.201). Catalysed by demethylmenaquinone methyltransferase / 2-methoxy-6-polyprenyl-1,4-benzoquinol methylase: ubiE (SPPYR_3916).
(8) 5-Methoxy-2-methyl-3-(all-trans-polyprenyl)benzene-1,4-diol <=> 3-Demethylubiquinol. 5-Methoxy-2-methyl-3-(all-trans-polyprenyl)benzene-1,4-diol + Reduced acceptor + Oxygen <=> 3-Demethylubiquinol + Acceptor + H2O (R12067, EC 1.14.99.60). Catalysed by 3-demethoxyubiquinol 3-hydroxylase: SPPYR_0061, SPPYR_0303.
(9) 3-Demethylubiquinol <=> Ubiquinol. S-Adenosyl-L-methionine + 3-Demethylubiquinol <=> S-Adenosyl-L-homocysteine + Ubiquinol (R12657, EC 2.1.1.64). Catalysed by 2-polyprenyl-6-hydroxyphenyl methylase / 3-demethylubiquinone-9 3-methyltransferase: SPPYR_0596, ubiG.

## Methionine biosynthesis, aspartate => homoserine => methionine (module M00017, partly present)
(1) L-Aspartate <=> 4-Phospho-L-aspartate. Reaction R00480 (lysC, SPPYR_3380), as in step 1 of module M00016.
(2) 4-Phospho-L-aspartate <=> L-Aspartate 4-semialdehyde. Reaction R02291 (asd), as in step 2 of module M00016.
(3) L-Aspartate 4-semialdehyde <=> L-Homoserine. Reaction R01773 or R01775. No gene is listed for this step.
(4) L-Homoserine <=> O-Succinyl-L-homoserine. Succinyl-CoA + L-Homoserine <=> CoA + O-Succinyl-L-homoserine (R01777, EC 2.3.1.46). Catalysed by homoserine O-acetyltransferase/O-succinyltransferase: SPPYR_3595.
(5) O-Succinyl-L-homoserine <=> L-Cystathionine. Reaction R03260. No gene is listed for this step.
(6) From the product of step 3: L-Homoserine <=> O-Phospho-L-homoserine. ATP + L-Homoserine <=> ADP + O-Phospho-L-homoserine (R01771, EC 2.7.1.39). Catalysed by homoserine kinase type II: thrB (SPPYR_1794).
(7) O-Phospho-L-homoserine <=> L-Cystathionine. Reaction R13363. No gene is listed for this step.
(8) L-Cystathionine <=> L-Homocysteine. L-Cystathionine + H2O <=> L-Homocysteine + Ammonia + Pyruvate (R01286, EC 4.4.1.13). Catalysed by cysteine-S-conjugate beta-lyase: metC (SPPYR_0705), metC (SPPYR_3224).
(9) L-Homocysteine <=> L-Methionine. 5-Methyltetrahydropteroyltri-L-glutamate + L-Homocysteine <=> Tetrahydropteroyltri-L-glutamate + L-Methionine (R04405, EC 2.1.1.14). Catalysed by 5-methyltetrahydropteroyltriglutamate--homocysteine methyltransferase: SPPYR_2429.

## F420 biosynthesis, archaea (module M00378, partly present)
(1) 5-Amino-6-(1-D-ribitylamino)uracil <=> 5-Amino-5-(4-hydroxybenzyl)-6-(D-ribitylimino)-5,6-dihydrouracil. 5-Amino-6-(1-D-ribitylamino)uracil + L-Tyrosine + S-Adenosyl-L-methionine <=> 5-Amino-5-(4-hydroxybenzyl)-6-(D-ribitylimino)-5,6-dihydrouracil + Iminoglycine + L-Methionine + 5'-Deoxyadenosine (R12161, EC 2.5.1.147). Catalysed by FO synthase: fbiC (SPPYR_1437).
(2) 5-Amino-5-(4-hydroxybenzyl)-6-(D-ribitylimino)-5,6-dihydrouracil <=> 7,8-Didemethyl-8-hydroxy-5-deazariboflavin. 5-Amino-5-(4-hydroxybenzyl)-6-(D-ribitylimino)-5,6-dihydrouracil + S-Adenosyl-L-methionine <=> 7,8-Didemethyl-8-hydroxy-5-deazariboflavin + Ammonia + L-Methionine + 5'-Deoxyadenosine (R12162, EC 4.3.1.32). Catalysed by FO synthase: fbiC.
(3) New starting compound: (2S)-2-Phospholactate <=> (2S)-Lactyl-2-diphospho-5'-guanosine. (2S)-2-Phospholactate + GTP <=> (2S)-Lactyl-2-diphospho-5'-guanosine + Diphosphate (R09397, EC 2.7.7.68). Catalysed by 2-phospho-L-lactate/phosphoenolpyruvate guanylyltransferase: cofC (SPPYR_1434).
(4) (2S)-Lactyl-2-diphospho-5'-guanosine + 7,8-Didemethyl-8-hydroxy-5-deazariboflavin <=> Coenzyme F420-0. 7,8-Didemethyl-8-hydroxy-5-deazariboflavin + (2S)-Lactyl-2-diphospho-5'-guanosine <=> Coenzyme F420-0 + GMP (R09398, EC 2.7.8.28). Catalysed by LPPG:FO 2-phospho-L-lactate transferase: cofD (SPPYR_1433).
(5) Coenzyme F420-0 <=> Coenzyme F420-1. Coenzyme F420-0 + GTP + L-Glutamate <=> Coenzyme F420-1 + GDP + Orthophosphate (R09399, EC 6.3.2.31). Catalysed by coenzyme F420-0:L-glutamate ligase / coenzyme F420-1:gamma-L-glutamate ligase: cofE (SPPYR_1432).
(6) Coenzyme F420-1 <=> Coenzyme F420. Coenzyme F420-1 + GTP + L-Glutamate <=> Coenzyme F420 + GDP + Orthophosphate (R09400, EC 6.3.2.34). Catalysed by coenzyme F420-0:L-glutamate ligase / coenzyme F420-1:gamma-L-glutamate ligase: cofE.

## Siroheme biosynthesis, glutamyl-tRNA => siroheme (module M00846, partly present)
(1) L-Glutamyl-tRNA(Glu) <=> (S)-4-Amino-5-oxopentanoate. Reaction R04109. No gene is listed for this step.
(2) (S)-4-Amino-5-oxopentanoate <=> 5-Aminolevulinate. Reaction R02272. No gene is listed for this step.
(3) 5-Aminolevulinate <=> Porphobilinogen. Reaction R00036 (hemB), as in step 4 of module M00121.
(4) Porphobilinogen <=> Hydroxymethylbilane. Reaction R00084 (hemC), as in step 5 of module M00121.
(5) Hydroxymethylbilane <=> Uroporphyrinogen III. Reaction R03165 (SPPYR_1581, SPPYR_3601), as in step 6 of module M00121.
(6) Uroporphyrinogen III <=> Precorrin 2. 2 S-Adenosyl-L-methionine + Uroporphyrinogen III <=> 2 S-Adenosyl-L-homocysteine + Precorrin 2 (R03194, EC 2.1.1.107). Catalysed by uroporphyrin-III C-methyltransferase / precorrin-2 dehydrogenase / sirohydrochlorin ferrochelatase: SPPYR_0377; uroporphyrin-III C-methyltransferase: SPPYR_1378, nirE (SPPYR_2448).
(7) Precorrin 2 <=> Sirohydrochlorin. Precorrin 2 + NAD+ <=> Sirohydrochlorin + NADH + H+ (R03947, EC 1.3.1.76). Catalysed by uroporphyrin-III C-methyltransferase / precorrin-2 dehydrogenase / sirohydrochlorin ferrochelatase: SPPYR_0377.
(8) Sirohydrochlorin <=> Siroheme. Siroheme + 2 H+ <=> Fe2+ + Sirohydrochlorin (R02864, EC 4.99.1.4). Catalysed by uroporphyrin-III C-methyltransferase / precorrin-2 dehydrogenase / sirohydrochlorin ferrochelatase: SPPYR_0377.

## NAD biosynthesis, tryptophan => quinolinate => NAD (module M00912, partly present)
(1) L-Tryptophan <=> L-Formylkynurenine. L-Tryptophan + Oxygen <=> L-Formylkynurenine (R00678, EC 1.13.11.11). Catalysed by tryptophan 2,3-dioxygenase: kynA (SPPYR_2259).
(2) L-Formylkynurenine <=> L-Kynurenine. L-Formylkynurenine + H2O <=> Formate + L-Kynurenine (R01959, EC 3.5.1.9). Catalysed by arylformamidase: kynB (SPPYR_2258).
(3) L-Kynurenine <=> 3-Hydroxy-L-kynurenine. Reaction R01960. No gene is listed for this step.
(4) 3-Hydroxy-L-kynurenine <=> 3-Hydroxyanthranilate. 3-Hydroxy-L-kynurenine + H2O <=> 3-Hydroxyanthranilate + L-Alanine (R02668, EC 3.7.1.3). Catalysed by kynureninase: kynU (SPPYR_2257).
(5) 3-Hydroxyanthranilate <=> 2-Amino-3-carboxymuconate semialdehyde. Reaction R02665. No gene is listed for this step.
(6) 2-Amino-3-carboxymuconate semialdehyde <=> Quinolinate. Quinolinate + H2O <=> 2-Amino-3-carboxymuconate semialdehyde (R04293). Non-enzymatic.
(7) Quinolinate <=> Nicotinate D-ribonucleotide. Reaction R03348 (nadC), as in step 3 of module M00115.
(8) Nicotinate D-ribonucleotide <=> Deamino-NAD+. Reaction R03005 (nadD), as in step 4 of module M00115.
(9) Deamino-NAD+ <=> NAD+. Reaction R00189 (nadE), as in step 5 of module M00115.

## Thiamine biosynthesis, prokaryotes, AIR (+ DXP/tyrosine) => TMP/TPP (module M00127, partly present)
(1) Sulfur-carrier protein <=> Adenylyl-[sulfur-carrier protein]. Reaction R07459. No gene is listed for this step.
(2) Adenylyl-[sulfur-carrier protein] <=> Thiocarboxy-[sulfur-carrier protein]. Reaction R07461. No gene is listed for this step.
(3) New starting compound: L-Tyrosine <=> Iminoglycine. Reaction R10246. No gene is listed for this step.
(4) 1-Deoxy-D-xylulose 5-phosphate + Iminoglycine + Thiocarboxy-[sulfur-carrier protein] <=> 2-[(2R,5Z)-2-Carboxy-4-methylthiazol-5(2H)-ylidene]ethyl phosphate. 1-Deoxy-D-xylulose 5-phosphate + Iminoglycine + Thiocarboxy-[sulfur-carrier protein] <=> 2-[(2R,5Z)-2-Carboxy-4-methylthiazol-5(2H)-ylidene]ethyl phosphate + Sulfur-carrier protein + 2 H2O (R10247, EC 2.8.1.10). Catalysed by thiazole synthase: thiG (SPPYR_3306).
(5) 2-[(2R,5Z)-2-Carboxy-4-methylthiazol-5(2H)-ylidene]ethyl phosphate <=> 2-(2-Carboxy-4-methylthiazol-5-yl)ethyl phosphate. Reaction R09977. No gene is listed for this step.
(6) New starting compound: Aminoimidazole ribotide <=> 4-Amino-2-methyl-5-(phosphooxymethyl)pyrimidine. Aminoimidazole ribotide + S-Adenosyl-L-methionine <=> 4-Amino-2-methyl-5-(phosphooxymethyl)pyrimidine + 5'-Deoxyadenosine + L-Methionine + Formate + CO (R03472, EC 4.1.99.17). Catalysed by phosphomethylpyrimidine synthase: thiC (SPPYR_3816).
(7) 4-Amino-2-methyl-5-(phosphooxymethyl)pyrimidine <=> 4-Amino-5-hydroxymethyl-2-methylpyrimidine diphosphate. ATP + 4-Amino-2-methyl-5-(phosphooxymethyl)pyrimidine <=> ADP + 4-Amino-5-hydroxymethyl-2-methylpyrimidine diphosphate (R04509, EC 2.7.4.7). Catalysed by hydroxymethylpyrimidine/phosphomethylpyrimidine kinase: SPPYR_2141.
(8) 4-Amino-5-hydroxymethyl-2-methylpyrimidine diphosphate + 2-(2-Carboxy-4-methylthiazol-5-yl)ethyl phosphate <=> Thiamin monophosphate. 4-Amino-5-hydroxymethyl-2-methylpyrimidine diphosphate + 2-(2-Carboxy-4-methylthiazol-5-yl)ethyl phosphate <=> Thiamin monophosphate + Diphosphate + CO2 (R10712, EC 2.5.1.3). Catalysed by thiamine-phosphate pyrophosphorylase: thiE (SPPYR_2031), SPPYR_3710.
(9) Thiamin monophosphate <=> Thiamin diphosphate. ATP + Thiamin monophosphate <=> ADP + Thiamin diphosphate (R00617, EC 2.7.4.16). Catalysed by thiamine-monophosphate kinase: thiL (SPPYR_2488).

## Pyridoxal phosphate biosynthesis, erythrose-4P => pyridoxal-P (module M00124, partly present)
(1) D-Erythrose 4-phosphate <=> 4-Phospho-D-erythronate. Reaction R01825. No gene is listed for this step.
(2) 4-Phospho-D-erythronate <=> 2-Oxo-3-hydroxy-4-phosphobutanoate. Reaction R04210. No gene is listed for this step.
(3) 2-Oxo-3-hydroxy-4-phosphobutanoate <=> O-Phospho-4-hydroxy-L-threonine. O-Phospho-4-hydroxy-L-threonine + 2-Oxoglutarate <=> 2-Oxo-3-hydroxy-4-phosphobutanoate + L-Glutamate (R05085, EC 2.6.1.52). Catalysed by phosphoserine aminotransferase: serC.
(4) O-Phospho-4-hydroxy-L-threonine <=> 2-Amino-3-oxo-4-phosphonooxybutyrate. O-Phospho-4-hydroxy-L-threonine + NAD+ <=> 2-Amino-3-oxo-4-phosphonooxybutyrate + NADH + H+ (R05681, EC 1.1.1.262). Catalysed by 4-hydroxythreonine-4-phosphate dehydrogenase: pdxA (SPPYR_0996).
(5) 2-Amino-3-oxo-4-phosphonooxybutyrate <=> 3-Amino-2-oxopropyl phosphate. 2-Amino-3-oxo-4-phosphonooxybutyrate <=> 3-Amino-2-oxopropyl phosphate + CO2 (R07406, EC 1.1.1.262). Catalysed by 4-hydroxythreonine-4-phosphate dehydrogenase: pdxA.
(6) 3-Amino-2-oxopropyl phosphate <=> Pyridoxine phosphate. 3-Amino-2-oxopropyl phosphate + 1-Deoxy-D-xylulose 5-phosphate <=> Pyridoxine phosphate + Orthophosphate + 2 H2O (R05838, EC 2.6.99.2). Catalysed by pyridoxine 5-phosphate synthase: pdxJ (SPPYR_2296).
(7) Pyridoxine phosphate <=> Pyridoxal phosphate. Pyridoxine phosphate + Oxygen <=> Hydrogen peroxide + Pyridoxal phosphate (R00278, EC 1.4.3.5). Catalysed by pyridoxamine 5'-phosphate oxidase: pdxH (SPPYR_2587).

## Methylcitrate cycle (module M00982, partly present)
(1) Oxaloacetate + Propanoyl-CoA <=> 2-Methylcitrate. Reaction R00931. No gene is listed for this step.
(2) 2-Methylcitrate <=> 2-Methyl-trans-aconitate. Reaction R11263. No gene is listed for this step.
(3) 2-Methyl-trans-aconitate <=> (Z)-But-2-ene-1,2,3-tricarboxylate. Reaction R11264. No gene is listed for this step.
(4) (Z)-But-2-ene-1,2,3-tricarboxylate <=> (2S,3R)-3-Hydroxybutane-1,2,3-tricarboxylate. (2S,3R)-3-Hydroxybutane-1,2,3-tricarboxylate <=> (Z)-But-2-ene-1,2,3-tricarboxylate + H2O (R04425, EC 4.2.1.99). Catalysed by aconitate hydratase A / 2-methylisocitrate dehydratase: acnA.
(5) (2S,3R)-3-Hydroxybutane-1,2,3-tricarboxylate <=> Succinate. (2S,3R)-3-Hydroxybutane-1,2,3-tricarboxylate <=> Pyruvate + Succinate (R00409, EC 4.1.3.30). Catalysed by isocitrate/methylisocitrate lyase: aceA.
(6) Succinate <=> Fumarate. Reaction R02164 (sdhA, sdhB, SPPYR_3350, SPPYR_3349), as in step 8 of module M00009.
(7) Fumarate <=> (S)-Malate. Reaction R01082 (SPPYR_0203, fumC), as in step 9 of module M00009.
(8) (S)-Malate <=> Oxaloacetate. Reaction R00342 (mdh), as in step 10 of module M00009.

## Assimilatory sulfate reduction, sulfate => H2S (module M00176, partly present)
(1) Sulfate <=> Adenylyl sulfate. ATP + Sulfate <=> Diphosphate + Adenylyl sulfate (R00529, EC 2.7.7.4). Catalysed by bifunctional enzyme CysN/CysC: nodQ (SPPYR_1710); sulfate adenylyltransferase subunit 2: cysD (SPPYR_1709).
(2) Adenylyl sulfate <=> 3'-Phosphoadenylyl sulfate. ATP + Adenylyl sulfate <=> ADP + 3'-Phosphoadenylyl sulfate (R00509, EC 2.7.1.25). Catalysed by bifunctional enzyme CysN/CysC: nodQ.
(3) 3'-Phosphoadenylyl sulfate <=> Sulfite. Thioredoxin + 3'-Phosphoadenylyl sulfate <=> Thioredoxin disulfide + Sulfite + Adenosine 3',5'-bisphosphate (R02021, EC 1.8.4.8). Catalysed by phosphoadenosine phosphosulfate reductase: cysH (SPPYR_1374).
(4) Sulfite <=> Hydrogen sulfide. Hydrogen sulfide + 3 NADP+ + 3 H2O <=> Sulfite + 3 NADPH + 3 H+ (R00858, EC 1.8.1.2). Catalysed by sulfite reductase (NADPH) hemoprotein beta-component: SPPYR_1376.

## Galactonate degradation, De Ley-Doudoroff pathway, galactonate => glycerate-3P (module M00552, partly present)
(1) D-Galactonate <=> 2-Dehydro-3-deoxy-D-galactonate. Reaction R03033. No gene is listed for this step.
